Carnitine O-palmitoyltransferase 1, liver isoform (gene CPT1A, UniProt P50416, HMDBP00309, locus 11q13.2); also called CPT I, CPT1-L, CPTI-L, Carnitine O-palmitoyltransferase I, liver isoform, Carnitine palmitoyltransferase 1A (part 1 of 26)

Organism: Homo sapiens
Type: enzyme
EC: 2.3.1.21, 2.3.1.-
Location: Multi-pass membrane protein; Mitochondrion outer membrane
General function: Involved in acyltransferase activity
Specific function: Catalyzes the transfer of the acyl group of long-chain fatty acid-CoA conjugates onto carnitine, an essential step for the mitochondrial uptake of long-chain fatty acids and their subsequent beta-oxidation in the mitochondrion. Plays an important role in triglyceride metabolism.
Domains: Carn_acyltransf (PF00755)

Reactions
reaction R01923 (experimental data)

Pathways
Acylcarnitine (13Z,16Z)-Hexacosa-13,16-dienoylcarnitine (SMP0123313); Acylcarnitine (17Z)-Hexacos-17-enoylcarnitine (SMP0123312); Acylcarnitine (2S,3R)-3-Hydroxy-2-methylbutanoylcarnitine (SMP0123317); Acylcarnitine (7Z,9Z,12Z,15Z,18Z,21Z)-tetracosa-7,9,12,15,18,21-hexaenoylcarnitine (SMP0123309); Acylcarnitine 3-Hydroxydecanoylcarnitine (SMP0123308); Acylcarnitine Heptacosanoylcarnitine (SMP0123314); Acylcarnitine Hexacosanoylcarnitine (SMP0123311); Acylcarnitine Nonacosanoylcarnitine (SMP0123316); Acylcarnitine Octacosanoylcarnitine (SMP0123315); Acylcarnitine Pentacosanoylcarnitine (SMP0123310); Adipocytokine signaling pathway (map04920); Carnitine palmitoyl transferase deficiency (I) (SMP00538); Carnitine palmitoyl transferase deficiency (II) (SMP00541); Ethylmalonic Encephalopathy (SMP00181); fatty acid beta-oxidation; Fatty acid Metabolism (SMP00051); fatty acid metabolism; Glutaric Aciduria Type I (SMP00185); Long chain acyl-CoA dehydrogenase deficiency (LCAD) (SMP00539); Medium chain acyl-coa dehydrogenase deficiency (MCAD) (SMP00542); Mitochondrial Beta-Oxidation of Long Chain Saturated Fatty Acids (SMP00482); PPAR signaling pathway (map03320); Short Chain Acyl CoA Dehydrogenase Deficiency (SCAD Deficiency) (SMP00235); Trifunctional protein deficiency (SMP00545); Very-long-chain acyl coa dehydrogenase deficiency (VLCAD) (SMP00540)

Associated metabolites
L-Carnitine (PMID 12705401, 14711372, 15647998, 16283381, 16362726, 11752352); Glycerol; Palmitoylcarnitine; Palmityl-CoA; Coenzyme A; TG(16:0/16:0/18:0); TG(16:0/16:0/20:0); TG(16:0/16:0/16:1(9Z)); TG(16:0/16:0/18:1(9Z)); TG(16:0/16:0/20:1(11Z)); TG(16:0/16:0/18:2(9Z,12Z)); TG(16:0/16:0/20:4(5Z,8Z,11Z,14Z)); TG(16:0/18:0/18:0); TG(16:0/18:0/20:0); TG(16:0/18:0/18:1(9Z)); TG(16:0/18:0/20:1(11Z)); TG(16:0/18:0/18:2(9Z,12Z)); TG(16:0/18:0/20:4(5Z,8Z,11Z,14Z)); TG(16:0/20:0/20:0); TG(16:0/20:0/20:1(11Z)); TG(16:0/20:0/20:4(5Z,8Z,11Z,14Z)); TG(16:0/16:1(9Z)/18:0); TG(16:0/16:1(9Z)/20:0); TG(16:0/16:1(9Z)/16:1(9Z)); TG(16:0/16:1(9Z)/18:1(9Z)); TG(16:0/16:1(9Z)/20:1(11Z)); TG(16:0/16:1(9Z)/18:2(9Z,12Z)); TG(16:0/16:1(9Z)/20:4(5Z,8Z,11Z,14Z)); TG(16:0/18:1(9Z)/20:0); TG(16:0/18:1(9Z)/18:1(9Z)); TG(16:0/18:1(9Z)/20:1(11Z)); TG(16:0/18:1(9Z)/18:2(9Z,12Z)); TG(16:0/18:1(9Z)/20:4(5Z,8Z,11Z,14Z)); TG(16:0/20:1(11Z)/20:1(11Z)); TG(16:0/20:1(11Z)/20:4(5Z,8Z,11Z,14Z)); TG(16:0/18:2(9Z,12Z)/20:0); TG(16:0/18:2(9Z,12Z)/20:1(11Z)); TG(16:0/18:2(9Z,12Z)/18:2(9Z,12Z)); TG(16:0/18:2(9Z,12Z)/20:4(5Z,8Z,11Z,14Z)); TG(16:0/20:4(5Z,8Z,11Z,14Z)/20:4(5Z,8Z,11Z,14Z)); TG(18:0/18:0/18:0); TG(18:0/18:0/20:0); TG(18:0/18:0/18:1(9Z)); TG(18:0/18:0/20:1(11Z)); TG(18:0/18:0/18:2(9Z,12Z)); TG(18:0/18:0/20:4(5Z,8Z,11Z,14Z)); TG(18:0/20:0/20:0); TG(18:0/20:0/20:1(11Z)); TG(18:0/20:0/20:4(5Z,8Z,11Z,14Z)); TG(18:0/18:1(9Z)/20:0); TG(18:0/18:1(9Z)/18:1(9Z)); TG(18:0/18:1(9Z)/20:1(11Z)); TG(18:0/18:1(9Z)/18:2(9Z,12Z)); TG(18:0/18:1(9Z)/20:4(5Z,8Z,11Z,14Z)); TG(18:0/20:1(11Z)/20:1(11Z)); TG(18:0/20:1(11Z)/20:4(5Z,8Z,11Z,14Z)); TG(18:0/18:2(9Z,12Z)/20:0); TG(18:0/18:2(9Z,12Z)/20:1(11Z)); TG(18:0/18:2(9Z,12Z)/18:2(9Z,12Z)); TG(18:0/18:2(9Z,12Z)/20:4(5Z,8Z,11Z,14Z)); TG(18:0/20:4(5Z,8Z,11Z,14Z)/20:4(5Z,8Z,11Z,14Z)); TG(20:0/20:0/20:0); TG(20:0/20:0/20:1(11Z)); TG(20:0/20:0/20:4(5Z,8Z,11Z,14Z)); TG(20:0/20:1(11Z)/20:1(11Z)); TG(20:0/20:1(11Z)/20:4(5Z,8Z,11Z,14Z)); TG(20:0/20:4(5Z,8Z,11Z,14Z)/20:4(5Z,8Z,11Z,14Z)); TG(16:1(9Z)/18:0/18:0); TG(16:1(9Z)/18:0/20:0); TG(16:1(9Z)/18:0/18:1(9Z)); TG(16:1(9Z)/18:0/20:1(11Z)); TG(16:1(9Z)/18:0/18:2(9Z,12Z)); TG(16:1(9Z)/18:0/20:4(5Z,8Z,11Z,14Z)); TG(16:1(9Z)/20:0/20:0); TG(16:1(9Z)/20:0/20:1(11Z)); TG(16:1(9Z)/20:0/20:4(5Z,8Z,11Z,14Z)); TG(16:1(9Z)/16:1(9Z)/18:0); TG(16:1(9Z)/16:1(9Z)/20:0); TG(16:1(9Z)/16:1(9Z)/18:1(9Z)); TG(16:1(9Z)/16:1(9Z)/20:1(11Z)); TG(16:1(9Z)/16:1(9Z)/18:2(9Z,12Z)); TG(16:1(9Z)/16:1(9Z)/20:4(5Z,8Z,11Z,14Z)); TG(16:1(9Z)/18:1(9Z)/20:0); TG(16:1(9Z)/18:1(9Z)/18:1(9Z)); TG(16:1(9Z)/18:1(9Z)/20:1(11Z)); TG(16:1(9Z)/18:1(9Z)/18:2(9Z,12Z)); TG(16:1(9Z)/18:1(9Z)/20:4(5Z,8Z,11Z,14Z)); TG(16:1(9Z)/20:1(11Z)/20:1(11Z)); TG(16:1(9Z)/20:1(11Z)/20:4(5Z,8Z,11Z,14Z)); TG(16:1(9Z)/18:2(9Z,12Z)/20:0); TG(16:1(9Z)/18:2(9Z,12Z)/20:1(11Z)); TG(16:1(9Z)/18:2(9Z,12Z)/18:2(9Z,12Z)); TG(16:1(9Z)/18:2(9Z,12Z)/20:4(5Z,8Z,11Z,14Z)); TG(16:1(9Z)/20:4(5Z,8Z,11Z,14Z)/20:4(5Z,8Z,11Z,14Z)); TG(18:1(9Z)/20:0/20:0); TG(18:1(9Z)/20:0/20:1(11Z)); TG(18:1(9Z)/20:0/20:4(5Z,8Z,11Z,14Z)); TG(18:1(9Z)/18:1(9Z)/20:0); TG(18:1(9Z)/18:1(9Z)/20:1(11Z)); TG(18:1(9Z)/18:1(9Z)/18:2(9Z,12Z)); TG(18:1(9Z)/18:1(9Z)/20:4(5Z,8Z,11Z,14Z)); TG(18:1(9Z)/20:1(11Z)/20:1(11Z)); TG(18:1(9Z)/20:1(11Z)/20:4(5Z,8Z,11Z,14Z)); TG(18:1(9Z)/18:2(9Z,12Z)/20:0); TG(18:1(9Z)/18:2(9Z,12Z)/20:1(11Z)); TG(18:1(9Z)/18:2(9Z,12Z)/18:2(9Z,12Z)); TG(18:1(9Z)/18:2(9Z,12Z)/20:4(5Z,8Z,11Z,14Z)); TG(18:1(9Z)/20:4(5Z,8Z,11Z,14Z)/20:4(5Z,8Z,11Z,14Z)); TG(20:1(11Z)/20:1(11Z)/20:1(11Z)); TG(20:1(11Z)/20:1(11Z)/20:4(5Z,8Z,11Z,14Z)); TG(20:1(11Z)/20:4(5Z,8Z,11Z,14Z)/20:4(5Z,8Z,11Z,14Z)); TG(18:2(9Z,12Z)/20:0/20:0); TG(18:2(9Z,12Z)/20:0/20:1(11Z)); TG(18:2(9Z,12Z)/20:0/20:4(5Z,8Z,11Z,14Z)); TG(18:2(9Z,12Z)/20:1(11Z)/20:1(11Z)); TG(18:2(9Z,12Z)/20:1(11Z)/20:4(5Z,8Z,11Z,14Z)); TG(18:2(9Z,12Z)/18:2(9Z,12Z)/20:0); TG(18:2(9Z,12Z)/18:2(9Z,12Z)/20:1(11Z)); TG(18:2(9Z,12Z)/18:2(9Z,12Z)/18:2(9Z,12Z)); TG(18:2(9Z,12Z)/18:2(9Z,12Z)/20:4(5Z,8Z,11Z,14Z)); TG(18:2(9Z,12Z)/20:4(5Z,8Z,11Z,14Z)/20:4(5Z,8Z,11Z,14Z)); TG(20:4(5Z,8Z,11Z,14Z)/20:4(5Z,8Z,11Z,14Z)/20:4(5Z,8Z,11Z,14Z)); TG(12:0/12:0/12:0); Perhexiline (PMID 17139284, 17016423, 11117381, 16306812, 8694852, 17445089, 11752352); TG(22:6(4Z,7Z,10Z,13Z,16Z,19Z)/22:6(4Z,7Z,10Z,13Z,16Z,19Z)/22:6(4Z,7Z,10Z,13Z,16Z,19Z)); TG(14:0/14:0/14:0); TG(14:0/14:0/15:0); TG(14:0/14:0/16:0); TG(14:0/14:0/18:0); TG(14:0/14:0/20:0); TG(14:0/14:0/22:0); TG(14:0/14:0/24:0); TG(14:0/14:0/14:1(9Z)); TG(14:0/14:0/16:1(9Z)); TG(14:0/14:0/18:1(11Z)); TG(14:0/14:0/18:1(9Z)); TG(14:0/14:0/20:1(11Z)); TG(14:0/14:0/20:3(5Z,8Z,11Z)); TG(14:0/14:0/22:1(13Z)); TG(14:0/14:0/24:1(15Z)); TG(14:0/14:0/18:2(9Z,12Z)); TG(14:0/14:0/18:3(6Z,9Z,12Z)); TG(14:0/14:0/20:2n6); TG(14:0/14:0/20:3n6); TG(14:0/14:0/20:4(5Z,8Z,11Z,14Z)); TG(14:0/14:0/22:2(13Z,16Z)); TG(14:0/14:0/22:4(7Z,10Z,13Z,16Z)); TG(14:0/14:0/22:5(4Z,7Z,10Z,13Z,16Z)); TG(14:0/14:0/18:3(9Z,12Z,15Z)); TG(14:0/14:0/18:4(6Z,9Z,12Z,15Z)); TG(14:0/14:0/20:4(8Z,11Z,14Z,17Z)); TG(14:0/14:0/20:5(5Z,8Z,11Z,14Z,17Z)); TG(14:0/14:0/22:5(7Z,10Z,13Z,16Z,19Z)); TG(14:0/14:0/22:6(4Z,7Z,10Z,13Z,16Z,19Z)); TG(14:0/14:0/O-18:0); TG(14:0/15:0/14:0); TG(14:0/15:0/15:0); TG(14:0/15:0/16:0); TG(14:0/15:0/18:0); TG(14:0/15:0/20:0); TG(14:0/15:0/22:0); TG(14:0/15:0/24:0); TG(14:0/15:0/14:1(9Z)); TG(14:0/15:0/16:1(9Z)); TG(14:0/15:0/18:1(11Z)); TG(14:0/15:0/18:1(9Z)); TG(14:0/15:0/20:1(11Z)); TG(14:0/15:0/20:3(5Z,8Z,11Z)); TG(14:0/15:0/22:1(13Z)); TG(14:0/15:0/24:1(15Z)); TG(14:0/15:0/18:2(9Z,12Z)); TG(14:0/15:0/18:3(6Z,9Z,12Z)); TG(14:0/15:0/20:2n6); TG(14:0/15:0/20:3n6); TG(14:0/15:0/20:4(5Z,8Z,11Z,14Z)); TG(14:0/15:0/22:2(13Z,16Z)); TG(14:0/15:0/22:4(7Z,10Z,13Z,16Z)); TG(14:0/15:0/22:5(4Z,7Z,10Z,13Z,16Z)); TG(14:0/15:0/18:3(9Z,12Z,15Z)); TG(14:0/15:0/18:4(6Z,9Z,12Z,15Z)); TG(14:0/15:0/20:4(8Z,11Z,14Z,17Z)); TG(14:0/15:0/20:5(5Z,8Z,11Z,14Z,17Z)); TG(14:0/15:0/22:5(7Z,10Z,13Z,16Z,19Z)); TG(14:0/15:0/22:6(4Z,7Z,10Z,13Z,16Z,19Z)); TG(14:0/15:0/O-18:0); TG(14:0/16:0/14:0); TG(14:0/16:0/15:0); TG(14:0/16:0/16:0); TG(14:0/16:0/18:0); TG(14:0/16:0/20:0); TG(14:0/16:0/22:0); TG(14:0/16:0/24:0); TG(14:0/16:0/14:1(9Z)); TG(14:0/16:0/16:1(9Z)); TG(14:0/16:0/18:1(11Z)); TG(14:0/16:0/18:1(9Z)); TG(14:0/16:0/20:1(11Z)); TG(14:0/16:0/20:3(5Z,8Z,11Z)); TG(14:0/16:0/22:1(13Z)); TG(14:0/16:0/24:1(15Z)); TG(14:0/16:0/18:2(9Z,12Z)); TG(14:0/16:0/18:3(6Z,9Z,12Z)); TG(14:0/16:0/20:2n6); TG(14:0/16:0/20:3n6); TG(14:0/16:0/20:4(5Z,8Z,11Z,14Z)); TG(14:0/16:0/22:2(13Z,16Z)); TG(14:0/16:0/22:4(7Z,10Z,13Z,16Z)); TG(14:0/16:0/22:5(4Z,7Z,10Z,13Z,16Z)); TG(14:0/16:0/18:3(9Z,12Z,15Z)); TG(14:0/16:0/18:4(6Z,9Z,12Z,15Z)); TG(14:0/16:0/20:4(8Z,11Z,14Z,17Z)); TG(14:0/16:0/20:5(5Z,8Z,11Z,14Z,17Z)); TG(14:0/16:0/22:5(7Z,10Z,13Z,16Z,19Z)); TG(14:0/16:0/22:6(4Z,7Z,10Z,13Z,16Z,19Z)); TG(14:0/16:0/O-18:0); TG(14:0/18:0/14:0); TG(14:0/18:0/15:0); TG(14:0/18:0/16:0); TG(14:0/18:0/18:0); TG(14:0/18:0/20:0); TG(14:0/18:0/22:0); TG(14:0/18:0/24:0); TG(14:0/18:0/14:1(9Z)); TG(14:0/18:0/16:1(9Z)); TG(14:0/18:0/18:1(11Z)); TG(14:0/18:0/18:1(9Z)); TG(14:0/18:0/20:1(11Z)); TG(14:0/18:0/20:3(5Z,8Z,11Z)); TG(14:0/18:0/22:1(13Z)); TG(14:0/18:0/24:1(15Z)); TG(14:0/18:0/18:2(9Z,12Z)); TG(14:0/18:0/18:3(6Z,9Z,12Z)); TG(14:0/18:0/20:2n6); TG(14:0/18:0/20:3n6); TG(14:0/18:0/20:4(5Z,8Z,11Z,14Z)); TG(14:0/18:0/22:2(13Z,16Z)); TG(14:0/18:0/22:4(7Z,10Z,13Z,16Z)); TG(14:0/18:0/22:5(4Z,7Z,10Z,13Z,16Z)); TG(14:0/18:0/18:3(9Z,12Z,15Z)); TG(14:0/18:0/18:4(6Z,9Z,12Z,15Z)); TG(14:0/18:0/20:4(8Z,11Z,14Z,17Z)); TG(14:0/18:0/20:5(5Z,8Z,11Z,14Z,17Z)); TG(14:0/18:0/22:5(7Z,10Z,13Z,16Z,19Z)); TG(14:0/18:0/22:6(4Z,7Z,10Z,13Z,16Z,19Z)); TG(14:0/18:0/O-18:0); TG(14:0/20:0/14:0); TG(14:0/20:0/15:0); TG(14:0/20:0/16:0); TG(14:0/20:0/18:0); TG(14:0/20:0/20:0); TG(14:0/20:0/22:0); TG(14:0/20:0/24:0); TG(14:0/20:0/14:1(9Z)); TG(14:0/20:0/16:1(9Z)); TG(14:0/20:0/18:1(11Z)); TG(14:0/20:0/18:1(9Z)); TG(14:0/20:0/20:1(11Z)); TG(14:0/20:0/20:3(5Z,8Z,11Z)); TG(14:0/20:0/22:1(13Z)); TG(14:0/20:0/24:1(15Z)); TG(14:0/20:0/18:2(9Z,12Z)); TG(14:0/20:0/18:3(6Z,9Z,12Z)); TG(14:0/20:0/20:2n6); TG(14:0/20:0/20:3n6); TG(14:0/20:0/20:4(5Z,8Z,11Z,14Z)); TG(14:0/20:0/22:2(13Z,16Z)); TG(14:0/20:0/22:4(7Z,10Z,13Z,16Z)); TG(14:0/20:0/22:5(4Z,7Z,10Z,13Z,16Z)); TG(14:0/20:0/18:3(9Z,12Z,15Z)); TG(14:0/20:0/18:4(6Z,9Z,12Z,15Z)); TG(14:0/20:0/20:4(8Z,11Z,14Z,17Z)); TG(14:0/20:0/20:5(5Z,8Z,11Z,14Z,17Z)); TG(14:0/20:0/22:5(7Z,10Z,13Z,16Z,19Z)); TG(14:0/20:0/22:6(4Z,7Z,10Z,13Z,16Z,19Z)); TG(14:0/20:0/O-18:0); TG(14:0/22:0/14:0); TG(14:0/22:0/15:0); TG(14:0/22:0/16:0); TG(14:0/22:0/18:0); TG(14:0/22:0/20:0); TG(14:0/22:0/22:0); TG(14:0/22:0/24:0); TG(14:0/22:0/14:1(9Z)); TG(14:0/22:0/16:1(9Z)); TG(14:0/22:0/18:1(11Z)); TG(14:0/22:0/18:1(9Z)); TG(14:0/22:0/20:1(11Z)); TG(14:0/22:0/20:3(5Z,8Z,11Z)); TG(14:0/22:0/22:1(13Z)); TG(14:0/22:0/24:1(15Z)); TG(14:0/22:0/18:2(9Z,12Z)); TG(14:0/22:0/18:3(6Z,9Z,12Z)); TG(14:0/22:0/20:2n6); TG(14:0/22:0/20:3n6); TG(14:0/22:0/20:4(5Z,8Z,11Z,14Z)); TG(14:0/22:0/22:2(13Z,16Z)); TG(14:0/22:0/22:4(7Z,10Z,13Z,16Z)); TG(14:0/22:0/22:5(4Z,7Z,10Z,13Z,16Z)); TG(14:0/22:0/18:3(9Z,12Z,15Z)); TG(14:0/22:0/18:4(6Z,9Z,12Z,15Z)); TG(14:0/22:0/20:4(8Z,11Z,14Z,17Z)); TG(14:0/22:0/20:5(5Z,8Z,11Z,14Z,17Z)); TG(14:0/22:0/22:5(7Z,10Z,13Z,16Z,19Z)); TG(14:0/22:0/22:6(4Z,7Z,10Z,13Z,16Z,19Z)); TG(14:0/22:0/O-18:0); TG(14:0/24:0/14:0); TG(14:0/24:0/15:0); TG(14:0/24:0/16:0); TG(14:0/24:0/18:0); TG(14:0/24:0/20:0); TG(14:0/24:0/22:0); TG(14:0/24:0/24:0); TG(14:0/24:0/14:1(9Z)); TG(14:0/24:0/16:1(9Z)); TG(14:0/24:0/18:1(11Z)); TG(14:0/24:0/18:1(9Z)); TG(14:0/24:0/20:1(11Z)); TG(14:0/24:0/20:3(5Z,8Z,11Z)); TG(14:0/24:0/22:1(13Z)); TG(14:0/24:0/24:1(15Z)); TG(14:0/24:0/18:2(9Z,12Z)); TG(14:0/24:0/18:3(6Z,9Z,12Z)); TG(14:0/24:0/20:2n6); TG(14:0/24:0/20:3n6); TG(14:0/24:0/20:4(5Z,8Z,11Z,14Z)); TG(14:0/24:0/22:2(13Z,16Z)); TG(14:0/24:0/22:4(7Z,10Z,13Z,16Z)); TG(14:0/24:0/22:5(4Z,7Z,10Z,13Z,16Z)); TG(14:0/24:0/18:3(9Z,12Z,15Z)); TG(14:0/24:0/18:4(6Z,9Z,12Z,15Z)); TG(14:0/24:0/20:4(8Z,11Z,14Z,17Z)); TG(14:0/24:0/20:5(5Z,8Z,11Z,14Z,17Z)); TG(14:0/24:0/22:5(7Z,10Z,13Z,16Z,19Z)); TG(14:0/24:0/22:6(4Z,7Z,10Z,13Z,16Z,19Z)); TG(14:0/24:0/O-18:0); TG(14:0/14:1(9Z)/14:0); TG(14:0/14:1(9Z)/15:0); TG(14:0/14:1(9Z)/16:0); TG(14:0/14:1(9Z)/18:0); TG(14:0/14:1(9Z)/20:0); TG(14:0/14:1(9Z)/22:0); TG(14:0/14:1(9Z)/24:0); TG(14:0/14:1(9Z)/14:1(9Z)); TG(14:0/14:1(9Z)/16:1(9Z)); TG(14:0/14:1(9Z)/18:1(11Z)); TG(14:0/14:1(9Z)/18:1(9Z)); TG(14:0/14:1(9Z)/20:1(11Z)); TG(14:0/14:1(9Z)/20:3(5Z,8Z,11Z)); TG(14:0/14:1(9Z)/22:1(13Z)); TG(14:0/14:1(9Z)/24:1(15Z)); TG(14:0/14:1(9Z)/18:2(9Z,12Z)); TG(14:0/14:1(9Z)/18:3(6Z,9Z,12Z)); TG(14:0/14:1(9Z)/20:2n6); TG(14:0/14:1(9Z)/20:3n6); TG(14:0/14:1(9Z)/20:4(5Z,8Z,11Z,14Z)); TG(14:0/14:1(9Z)/22:2(13Z,16Z)); TG(14:0/14:1(9Z)/22:4(7Z,10Z,13Z,16Z)); TG(14:0/14:1(9Z)/22:5(4Z,7Z,10Z,13Z,16Z)); TG(14:0/14:1(9Z)/18:3(9Z,12Z,15Z)); TG(14:0/14:1(9Z)/18:4(6Z,9Z,12Z,15Z)); TG(14:0/14:1(9Z)/20:4(8Z,11Z,14Z,17Z)); TG(14:0/14:1(9Z)/20:5(5Z,8Z,11Z,14Z,17Z)); TG(14:0/14:1(9Z)/22:5(7Z,10Z,13Z,16Z,19Z)); TG(14:0/14:1(9Z)/22:6(4Z,7Z,10Z,13Z,16Z,19Z)); TG(14:0/14:1(9Z)/O-18:0); TG(14:0/16:1(9Z)/14:0); TG(14:0/16:1(9Z)/15:0); TG(14:0/16:1(9Z)/16:0); TG(14:0/16:1(9Z)/18:0); TG(14:0/16:1(9Z)/20:0); TG(14:0/16:1(9Z)/22:0); TG(14:0/16:1(9Z)/24:0); TG(14:0/16:1(9Z)/14:1(9Z)); TG(14:0/16:1(9Z)/16:1(9Z)); TG(14:0/16:1(9Z)/18:1(11Z)); TG(14:0/16:1(9Z)/18:1(9Z)); TG(14:0/16:1(9Z)/20:1(11Z)); TG(14:0/16:1(9Z)/20:3(5Z,8Z,11Z)); TG(14:0/16:1(9Z)/22:1(13Z)); TG(14:0/16:1(9Z)/24:1(15Z)); TG(14:0/16:1(9Z)/18:2(9Z,12Z)); TG(14:0/16:1(9Z)/18:3(6Z,9Z,12Z)); TG(14:0/16:1(9Z)/20:2n6); TG(14:0/16:1(9Z)/20:3n6); TG(14:0/16:1(9Z)/20:4(5Z,8Z,11Z,14Z)); TG(14:0/16:1(9Z)/22:2(13Z,16Z)); TG(14:0/16:1(9Z)/22:4(7Z,10Z,13Z,16Z)); TG(14:0/16:1(9Z)/22:5(4Z,7Z,10Z,13Z,16Z)); TG(14:0/16:1(9Z)/18:3(9Z,12Z,15Z)); TG(14:0/16:1(9Z)/18:4(6Z,9Z,12Z,15Z)); TG(14:0/16:1(9Z)/20:4(8Z,11Z,14Z,17Z)); TG(14:0/16:1(9Z)/20:5(5Z,8Z,11Z,14Z,17Z)); TG(14:0/16:1(9Z)/22:5(7Z,10Z,13Z,16Z,19Z)); TG(14:0/16:1(9Z)/22:6(4Z,7Z,10Z,13Z,16Z,19Z)); TG(14:0/16:1(9Z)/O-18:0); TG(14:0/18:1(11Z)/14:0); TG(14:0/18:1(11Z)/15:0); TG(14:0/18:1(11Z)/16:0); TG(14:0/18:1(11Z)/18:0); TG(14:0/18:1(11Z)/20:0); TG(14:0/18:1(11Z)/22:0); TG(14:0/18:1(11Z)/24:0); TG(14:0/18:1(11Z)/14:1(9Z)); TG(14:0/18:1(11Z)/16:1(9Z)); TG(14:0/18:1(11Z)/18:1(11Z)); TG(14:0/18:1(11Z)/18:1(9Z)); TG(14:0/18:1(11Z)/20:1(11Z)); TG(14:0/18:1(11Z)/20:3(5Z,8Z,11Z)); TG(14:0/18:1(11Z)/22:1(13Z)); TG(14:0/18:1(11Z)/24:1(15Z)); TG(14:0/18:1(11Z)/18:2(9Z,12Z)); TG(14:0/18:1(11Z)/18:3(6Z,9Z,12Z)); TG(14:0/18:1(11Z)/20:2n6); TG(14:0/18:1(11Z)/20:3n6); TG(14:0/18:1(11Z)/20:4(5Z,8Z,11Z,14Z)); TG(14:0/18:1(11Z)/22:2(13Z,16Z)); TG(14:0/18:1(11Z)/22:4(7Z,10Z,13Z,16Z)); TG(14:0/18:1(11Z)/22:5(4Z,7Z,10Z,13Z,16Z)); TG(14:0/18:1(11Z)/18:3(9Z,12Z,15Z)); TG(14:0/18:1(11Z)/18:4(6Z,9Z,12Z,15Z)); TG(14:0/18:1(11Z)/20:4(8Z,11Z,14Z,17Z)); TG(14:0/18:1(11Z)/20:5(5Z,8Z,11Z,14Z,17Z)); TG(14:0/18:1(11Z)/22:5(7Z,10Z,13Z,16Z,19Z)); TG(14:0/18:1(11Z)/22:6(4Z,7Z,10Z,13Z,16Z,19Z)); TG(14:0/18:1(11Z)/O-18:0); TG(14:0/18:1(9Z)/14:0); TG(14:0/18:1(9Z)/15:0); TG(14:0/18:1(9Z)/16:0); TG(14:0/18:1(9Z)/18:0); TG(14:0/18:1(9Z)/20:0); TG(14:0/18:1(9Z)/22:0); TG(14:0/18:1(9Z)/24:0); TG(14:0/18:1(9Z)/14:1(9Z)); TG(14:0/18:1(9Z)/16:1(9Z)); TG(14:0/18:1(9Z)/18:1(11Z)); TG(14:0/18:1(9Z)/18:1(9Z)); TG(14:0/18:1(9Z)/20:1(11Z)); TG(14:0/18:1(9Z)/20:3(5Z,8Z,11Z)); TG(14:0/18:1(9Z)/22:1(13Z)); TG(14:0/18:1(9Z)/24:1(15Z)); TG(14:0/18:1(9Z)/18:2(9Z,12Z)); TG(14:0/18:1(9Z)/18:3(6Z,9Z,12Z)); TG(14:0/18:1(9Z)/20:2n6); TG(14:0/18:1(9Z)/20:3n6); TG(14:0/18:1(9Z)/20:4(5Z,8Z,11Z,14Z)); TG(14:0/18:1(9Z)/22:2(13Z,16Z)); TG(14:0/18:1(9Z)/22:4(7Z,10Z,13Z,16Z)); TG(14:0/18:1(9Z)/22:5(4Z,7Z,10Z,13Z,16Z)); TG(14:0/18:1(9Z)/18:3(9Z,12Z,15Z)); TG(14:0/18:1(9Z)/18:4(6Z,9Z,12Z,15Z)); TG(14:0/18:1(9Z)/20:4(8Z,11Z,14Z,17Z)); TG(14:0/18:1(9Z)/20:5(5Z,8Z,11Z,14Z,17Z)); TG(14:0/18:1(9Z)/22:5(7Z,10Z,13Z,16Z,19Z)); TG(14:0/18:1(9Z)/22:6(4Z,7Z,10Z,13Z,16Z,19Z)); TG(14:0/18:1(9Z)/O-18:0); TG(14:0/20:1(11Z)/14:0); TG(14:0/20:1(11Z)/15:0); TG(14:0/20:1(11Z)/16:0); TG(14:0/20:1(11Z)/18:0); TG(14:0/20:1(11Z)/20:0); TG(14:0/20:1(11Z)/22:0); TG(14:0/20:1(11Z)/24:0); TG(14:0/20:1(11Z)/14:1(9Z)); TG(14:0/20:1(11Z)/16:1(9Z)); TG(14:0/20:1(11Z)/18:1(11Z)); TG(14:0/20:1(11Z)/18:1(9Z)); TG(14:0/20:1(11Z)/20:1(11Z)); TG(14:0/20:1(11Z)/20:3(5Z,8Z,11Z)); TG(14:0/20:1(11Z)/22:1(13Z)); TG(14:0/20:1(11Z)/24:1(15Z)); TG(14:0/20:1(11Z)/18:2(9Z,12Z)); TG(14:0/20:1(11Z)/18:3(6Z,9Z,12Z)); TG(14:0/20:1(11Z)/20:2n6); TG(14:0/20:1(11Z)/20:3n6); TG(14:0/20:1(11Z)/20:4(5Z,8Z,11Z,14Z)); TG(14:0/20:1(11Z)/22:2(13Z,16Z)); TG(14:0/20:1(11Z)/22:4(7Z,10Z,13Z,16Z)); TG(14:0/20:1(11Z)/22:5(4Z,7Z,10Z,13Z,16Z)); TG(14:0/20:1(11Z)/18:3(9Z,12Z,15Z)); TG(14:0/20:1(11Z)/18:4(6Z,9Z,12Z,15Z)); TG(14:0/20:1(11Z)/20:4(8Z,11Z,14Z,17Z)); TG(14:0/20:1(11Z)/20:5(5Z,8Z,11Z,14Z,17Z)); TG(14:0/20:1(11Z)/22:5(7Z,10Z,13Z,16Z,19Z)); TG(14:0/20:1(11Z)/22:6(4Z,7Z,10Z,13Z,16Z,19Z)); TG(14:0/20:1(11Z)/O-18:0); TG(14:0/20:3(5Z,8Z,11Z)/14:0); TG(14:0/20:3(5Z,8Z,11Z)/15:0); TG(14:0/20:3(5Z,8Z,11Z)/16:0); TG(14:0/20:3(5Z,8Z,11Z)/18:0); TG(14:0/20:3(5Z,8Z,11Z)/20:0); TG(14:0/20:3(5Z,8Z,11Z)/22:0); TG(14:0/20:3(5Z,8Z,11Z)/24:0); TG(14:0/20:3(5Z,8Z,11Z)/14:1(9Z)); TG(14:0/20:3(5Z,8Z,11Z)/16:1(9Z)); TG(14:0/20:3(5Z,8Z,11Z)/18:1(11Z)); TG(14:0/20:3(5Z,8Z,11Z)/18:1(9Z)); TG(14:0/20:3(5Z,8Z,11Z)/20:1(11Z)); TG(14:0/20:3(5Z,8Z,11Z)/20:3(5Z,8Z,11Z)); TG(14:0/20:3(5Z,8Z,11Z)/22:1(13Z)); TG(14:0/20:3(5Z,8Z,11Z)/24:1(15Z)); TG(14:0/20:3(5Z,8Z,11Z)/18:2(9Z,12Z)); TG(14:0/20:3(5Z,8Z,11Z)/18:3(6Z,9Z,12Z)); TG(14:0/20:3(5Z,8Z,11Z)/20:2n6); TG(14:0/20:3(5Z,8Z,11Z)/20:3n6); TG(14:0/20:3(5Z,8Z,11Z)/20:4(5Z,8Z,11Z,14Z)); TG(14:0/20:3(5Z,8Z,11Z)/22:2(13Z,16Z)); TG(14:0/20:3(5Z,8Z,11Z)/22:4(7Z,10Z,13Z,16Z)); TG(14:0/20:3(5Z,8Z,11Z)/22:5(4Z,7Z,10Z,13Z,16Z)); TG(14:0/20:3(5Z,8Z,11Z)/18:3(9Z,12Z,15Z)); TG(14:0/20:3(5Z,8Z,11Z)/18:4(6Z,9Z,12Z,15Z)); TG(14:0/20:3(5Z,8Z,11Z)/20:4(8Z,11Z,14Z,17Z)); TG(14:0/20:3(5Z,8Z,11Z)/20:5(5Z,8Z,11Z,14Z,17Z)); TG(14:0/20:3(5Z,8Z,11Z)/22:5(7Z,10Z,13Z,16Z,19Z)); TG(14:0/20:3(5Z,8Z,11Z)/22:6(4Z,7Z,10Z,13Z,16Z,19Z)); TG(14:0/20:3(5Z,8Z,11Z)/O-18:0); TG(14:0/22:1(13Z)/14:0); TG(14:0/22:1(13Z)/15:0); TG(14:0/22:1(13Z)/16:0); TG(14:0/22:1(13Z)/18:0); TG(14:0/22:1(13Z)/20:0); TG(14:0/22:1(13Z)/22:0); TG(14:0/22:1(13Z)/24:0); TG(14:0/22:1(13Z)/14:1(9Z)); TG(14:0/22:1(13Z)/16:1(9Z)); TG(14:0/22:1(13Z)/18:1(11Z)); TG(14:0/22:1(13Z)/18:1(9Z)); TG(14:0/22:1(13Z)/20:1(11Z)); TG(14:0/22:1(13Z)/20:3(5Z,8Z,11Z)); TG(14:0/22:1(13Z)/22:1(13Z)); TG(14:0/22:1(13Z)/24:1(15Z)); TG(14:0/22:1(13Z)/18:2(9Z,12Z)); TG(14:0/22:1(13Z)/18:3(6Z,9Z,12Z)); TG(14:0/22:1(13Z)/20:2n6); TG(14:0/22:1(13Z)/20:3n6); TG(14:0/22:1(13Z)/20:4(5Z,8Z,11Z,14Z)); TG(14:0/22:1(13Z)/22:2(13Z,16Z)); TG(14:0/22:1(13Z)/22:4(7Z,10Z,13Z,16Z)); TG(14:0/22:1(13Z)/22:5(4Z,7Z,10Z,13Z,16Z)); TG(14:0/22:1(13Z)/18:3(9Z,12Z,15Z)); TG(14:0/22:1(13Z)/18:4(6Z,9Z,12Z,15Z)); TG(14:0/22:1(13Z)/20:4(8Z,11Z,14Z,17Z)); TG(14:0/22:1(13Z)/20:5(5Z,8Z,11Z,14Z,17Z)); TG(14:0/22:1(13Z)/22:5(7Z,10Z,13Z,16Z,19Z)); TG(14:0/22:1(13Z)/22:6(4Z,7Z,10Z,13Z,16Z,19Z)); TG(14:0/22:1(13Z)/O-18:0); TG(14:0/24:1(15Z)/14:0); TG(14:0/24:1(15Z)/15:0); TG(14:0/24:1(15Z)/16:0); TG(14:0/24:1(15Z)/18:0); TG(14:0/24:1(15Z)/20:0); TG(14:0/24:1(15Z)/22:0); TG(14:0/24:1(15Z)/24:0); TG(14:0/24:1(15Z)/14:1(9Z)); TG(14:0/24:1(15Z)/16:1(9Z)); TG(14:0/24:1(15Z)/18:1(11Z)); TG(14:0/24:1(15Z)/18:1(9Z)); TG(14:0/24:1(15Z)/20:1(11Z)); TG(14:0/24:1(15Z)/20:3(5Z,8Z,11Z)); TG(14:0/24:1(15Z)/22:1(13Z)); TG(14:0/24:1(15Z)/24:1(15Z)); TG(14:0/24:1(15Z)/18:2(9Z,12Z)); TG(14:0/24:1(15Z)/18:3(6Z,9Z,12Z)); TG(14:0/24:1(15Z)/20:2n6); TG(14:0/24:1(15Z)/20:3n6); TG(14:0/24:1(15Z)/20:4(5Z,8Z,11Z,14Z)); TG(14:0/24:1(15Z)/22:2(13Z,16Z)); TG(14:0/24:1(15Z)/22:4(7Z,10Z,13Z,16Z)); TG(14:0/24:1(15Z)/22:5(4Z,7Z,10Z,13Z,16Z)); TG(14:0/24:1(15Z)/18:3(9Z,12Z,15Z)); TG(14:0/24:1(15Z)/18:4(6Z,9Z,12Z,15Z)); TG(14:0/24:1(15Z)/20:4(8Z,11Z,14Z,17Z)); TG(14:0/24:1(15Z)/20:5(5Z,8Z,11Z,14Z,17Z)); TG(14:0/24:1(15Z)/22:5(7Z,10Z,13Z,16Z,19Z)); TG(14:0/24:1(15Z)/22:6(4Z,7Z,10Z,13Z,16Z,19Z)); TG(14:0/24:1(15Z)/O-18:0); TG(14:0/18:2(9Z,12Z)/14:0); TG(14:0/18:2(9Z,12Z)/15:0); TG(14:0/18:2(9Z,12Z)/16:0); TG(14:0/18:2(9Z,12Z)/18:0); TG(14:0/18:2(9Z,12Z)/20:0); TG(14:0/18:2(9Z,12Z)/22:0); TG(14:0/18:2(9Z,12Z)/24:0); TG(14:0/18:2(9Z,12Z)/14:1(9Z)); TG(14:0/18:2(9Z,12Z)/16:1(9Z)); TG(14:0/18:2(9Z,12Z)/18:1(11Z)); TG(14:0/18:2(9Z,12Z)/18:1(9Z)); TG(14:0/18:2(9Z,12Z)/20:1(11Z)); TG(14:0/18:2(9Z,12Z)/20:3(5Z,8Z,11Z)); TG(14:0/18:2(9Z,12Z)/22:1(13Z)); TG(14:0/18:2(9Z,12Z)/24:1(15Z)); TG(14:0/18:2(9Z,12Z)/18:2(9Z,12Z)); TG(14:0/18:2(9Z,12Z)/18:3(6Z,9Z,12Z)); TG(14:0/18:2(9Z,12Z)/20:2n6); TG(14:0/18:2(9Z,12Z)/20:3n6); TG(14:0/18:2(9Z,12Z)/20:4(5Z,8Z,11Z,14Z)); TG(14:0/18:2(9Z,12Z)/22:2(13Z,16Z)); TG(14:0/18:2(9Z,12Z)/22:4(7Z,10Z,13Z,16Z)); TG(14:0/18:2(9Z,12Z)/22:5(4Z,7Z,10Z,13Z,16Z)); TG(14:0/18:2(9Z,12Z)/18:3(9Z,12Z,15Z)); TG(14:0/18:2(9Z,12Z)/18:4(6Z,9Z,12Z,15Z)); TG(14:0/18:2(9Z,12Z)/20:4(8Z,11Z,14Z,17Z)); TG(14:0/18:2(9Z,12Z)/20:5(5Z,8Z,11Z,14Z,17Z)); TG(14:0/18:2(9Z,12Z)/22:5(7Z,10Z,13Z,16Z,19Z)); TG(14:0/18:2(9Z,12Z)/22:6(4Z,7Z,10Z,13Z,16Z,19Z)); TG(14:0/18:2(9Z,12Z)/O-18:0); TG(14:0/18:3(6Z,9Z,12Z)/14:0); TG(14:0/18:3(6Z,9Z,12Z)/15:0); TG(14:0/18:3(6Z,9Z,12Z)/16:0); TG(14:0/18:3(6Z,9Z,12Z)/18:0); TG(14:0/18:3(6Z,9Z,12Z)/20:0); TG(14:0/18:3(6Z,9Z,12Z)/22:0); TG(14:0/18:3(6Z,9Z,12Z)/24:0); TG(14:0/18:3(6Z,9Z,12Z)/14:1(9Z)); TG(14:0/18:3(6Z,9Z,12Z)/16:1(9Z)); TG(14:0/18:3(6Z,9Z,12Z)/18:1(11Z)); TG(14:0/18:3(6Z,9Z,12Z)/18:1(9Z)); TG(14:0/18:3(6Z,9Z,12Z)/20:1(11Z)); TG(14:0/18:3(6Z,9Z,12Z)/20:3(5Z,8Z,11Z)); TG(14:0/18:3(6Z,9Z,12Z)/22:1(13Z)); TG(14:0/18:3(6Z,9Z,12Z)/24:1(15Z)); TG(14:0/18:3(6Z,9Z,12Z)/18:2(9Z,12Z)); TG(14:0/18:3(6Z,9Z,12Z)/18:3(6Z,9Z,12Z)); TG(14:0/18:3(6Z,9Z,12Z)/20:2n6); TG(14:0/18:3(6Z,9Z,12Z)/20:3n6); TG(14:0/18:3(6Z,9Z,12Z)/20:4(5Z,8Z,11Z,14Z)); TG(14:0/18:3(6Z,9Z,12Z)/22:2(13Z,16Z)); TG(14:0/18:3(6Z,9Z,12Z)/22:4(7Z,10Z,13Z,16Z)); TG(14:0/18:3(6Z,9Z,12Z)/22:5(4Z,7Z,10Z,13Z,16Z)); TG(14:0/18:3(6Z,9Z,12Z)/18:3(9Z,12Z,15Z)); TG(14:0/18:3(6Z,9Z,12Z)/18:4(6Z,9Z,12Z,15Z)); TG(14:0/18:3(6Z,9Z,12Z)/20:4(8Z,11Z,14Z,17Z)); TG(14:0/18:3(6Z,9Z,12Z)/20:5(5Z,8Z,11Z,14Z,17Z)); TG(14:0/18:3(6Z,9Z,12Z)/22:5(7Z,10Z,13Z,16Z,19Z)); TG(14:0/18:3(6Z,9Z,12Z)/22:6(4Z,7Z,10Z,13Z,16Z,19Z)); TG(14:0/18:3(6Z,9Z,12Z)/O-18:0); TG(14:0/20:2n6/14:0); TG(14:0/20:2n6/15:0); TG(14:0/20:2n6/16:0); TG(14:0/20:2n6/18:0); TG(14:0/20:2n6/20:0); TG(14:0/20:2n6/22:0); TG(14:0/20:2n6/24:0); TG(14:0/20:2n6/14:1(9Z)); TG(14:0/20:2n6/16:1(9Z)); TG(14:0/20:2n6/18:1(11Z)); TG(14:0/20:2n6/18:1(9Z)); TG(14:0/20:2n6/20:1(11Z)); TG(14:0/20:2n6/20:3(5Z,8Z,11Z)); TG(14:0/20:2n6/22:1(13Z)); TG(14:0/20:2n6/24:1(15Z)); TG(14:0/20:2n6/18:2(9Z,12Z)); TG(14:0/20:2n6/18:3(6Z,9Z,12Z)); TG(14:0/20:2n6/20:2n6); TG(14:0/20:2n6/20:3n6); TG(14:0/20:2n6/20:4(5Z,8Z,11Z,14Z)); TG(14:0/20:2n6/22:2(13Z,16Z)); TG(14:0/20:2n6/22:4(7Z,10Z,13Z,16Z)); TG(14:0/20:2n6/22:5(4Z,7Z,10Z,13Z,16Z)); TG(14:0/20:2n6/18:3(9Z,12Z,15Z)); TG(14:0/20:2n6/18:4(6Z,9Z,12Z,15Z)); TG(14:0/20:2n6/20:4(8Z,11Z,14Z,17Z)); TG(14:0/20:2n6/20:5(5Z,8Z,11Z,14Z,17Z)); TG(14:0/20:2n6/22:5(7Z,10Z,13Z,16Z,19Z)); TG(14:0/20:2n6/22:6(4Z,7Z,10Z,13Z,16Z,19Z)); TG(14:0/20:2n6/O-18:0); TG(14:0/20:3n6/14:0); TG(14:0/20:3n6/15:0); TG(14:0/20:3n6/16:0); TG(14:0/20:3n6/18:0); TG(14:0/20:3n6/20:0); TG(14:0/20:3n6/22:0); TG(14:0/20:3n6/24:0); TG(14:0/20:3n6/14:1(9Z)); TG(14:0/20:3n6/16:1(9Z)); TG(14:0/20:3n6/18:1(11Z)); TG(14:0/20:3n6/18:1(9Z)); TG(14:0/20:3n6/20:1(11Z)); TG(14:0/20:3n6/20:3(5Z,8Z,11Z)); TG(14:0/20:3n6/22:1(13Z)); TG(14:0/20:3n6/24:1(15Z))